Glutamate metabolism in Salmonella enterica subsp enterica serovar Montevideo str CT 02035320
Subsystem of AGORA2 Salmonella enterica subsp enterica serovar Montevideo str CT 02035320, a genome-scale metabolic model of Salmonella enterica subsp enterica serovar Montevideo str CT 02035320, version 2.01. It holds 9 reactions and 13 genes.

- D-Glutamate ⇌ L-glutamate in the cytosol. glutamate racemase (EC 5.1.1.3), encoded by 984242.3.2354.peg. MetaNetX MNXR31606.
- 2-Oxoglutarate + L-alanine ⇌ L-glutamate + Pyruvate in the cytosol. L-Alanine Transaminase (EC 2.6.1.2), encoded by 984242.3.4453.peg. Rhea 19456; KEGG R00258; MetaNetX MNXR95698.
- ATP + L-glutamate + Ammonium → ADP + L-glutamine + H+ + phosphate in the cytosol. Glutamine Synthetase (EC 6.3.1.2), encoded by 984242.3.2233_18.peg. Rhea 16172; KEGG R00253; MetaNetX MNXR100024.
- L-glutamine + H2O → L-glutamate + Ammonium in the cytosol. glutaminase (EC 1.4.1.13, 1.4.7.1, 3.5.1.2, 3.5.1.38, 4.3.3.6, 6.3.4.2, 6.3.5.2, 6.3.5.4, 6.3.5.5), encoded by 984242.3.1577.peg. Rhea 15892; KEGG R00256; MetaNetX MNXR100030.
- 2 L-glutamate + NADP+ ⇌ 2-Oxoglutarate + L-glutamine + H+ + NADPH in the cytosol. L-Glutamate:NADP+ oxidoreductase (transaminating) (EC 1.4.1.13), encoded by (QX46_RS05125 or QX46_RS15510 or QX46_RS16515) and QX46_RS15515. MetaNetX MNXR31609.
- 4-Aminobutanoate + 2-Oxoglutarate → L-glutamate + Succinic semialdehyde in the cytosol. 4-aminobutyrate transaminase (EC 2.6.1.19), encoded by QX46_RS16080.
- 2-Oxoglutarate + L-glutamine + H+ + NADH → 2 L-glutamate + NAD+ in the cytosol. glutamate synthase (NADH2) (EC 1.4.1.13), encoded by 984242.3.1045_2.peg or 984242.3.3163_2.peg or 984242.3.3164_1.peg. MetaNetX MNXR31608.
- 1-Pyrroline-5-carboxylate + 2 H2O + NAD+ → L-glutamate + H+ + NADH in the cytosol. 1-pyrroline-5-carboxylate dehydrogenase (EC 1.5.1.12), encoded by QX46_RS14295. MetaNetX MNXR69619.
- L-Glutamate 5-semialdehyde + H2O + NAD+ → L-glutamate + 2 H+ + NADH in the cytosol. 1-pyrroline-5-carboxylate dehydrogenase (EC 1.5.1.12), encoded by QX46_RS14295. MetaNetX MNXR32297.